5-aminoimidazole ribonucleotide biosynthesis I in an organism or community that the file does not name
Subsystem of Generated by homology with MetaCyc database (JunGeng/Microbiota-D3), a genome-scale metabolic model of an organism or community that the file does not name. It holds 3 reactions and 3 genes.

- 5-phospho-beta-D-ribosylamine + ATP + glycine => N1-(5-phospho-beta-D-ribosyl)glycinamide + ADP + H+ + phosphate in the system. phosphoribosylaminemdashglycine ligase;phosphoribosylglycinamidine synthetase;phosphoribosylglycinamide ligase (EC 6.3.4.13), encoded by WP_024854198.1. Rhea 17453; KEGG R04144.
- N1-(5-phospho-beta-D-ribosyl)glycinamide + FORMYL-THF-GLU-N <=> N2-formyl-N1-(5-phospho-beta-D-ribosyl)glycinamide + H+ + H4PteGlun in the system. phosphoribosylglycinamide formyltransferase (EC 2.1.2.2), encoded by WP_024854197.1. Rhea 15056; KEGG R04325.
- 2-(formamido)-N1-(5-phospho-beta-D-ribosyl)acetamidine + ATP => 5-amino-1-(5-phospho-beta-D-ribosyl)imidazole + ADP + H+ + phosphate in the system. phosphoribosylformylglycinamidine cyclo-ligase;phosphoribosylformylglycinamide cyclo-ligase;phosphoribosylaminoimidazole synthetase (EC 6.3.3.1), encoded by WP_024854196.1. Rhea 23033; KEGG R04208.